Beta oxidation of odd-chain fatty acids (mitochondrial) in Homo sapiens
Subsystem of blankName (saracardoso/Metabolic_Models), a genome-scale metabolic model of Homo sapiens. It holds 38 reactions and 12 genes.

1. MAR03170, EC 1.3.8.7, 1.3.8.8, 1.3.8.9, 1.3.99.-
   FAD + heneicosanoyl-CoA -> (2E)-heneicosenoyl-CoA + FADH2  (mitochondria)
   Genes: ACADVL or ACADL or ACADM or ACAD9

2. MAR03171, EC 4.2.1.17
   (2E)-heneicosenoyl-CoA + H2O -> 3-hydroxyheneicosanoyl-CoA  (mitochondria)
   Genes: HADHA and EHHADH and ECHS1

3. MAR03172, EC 1.1.1.35, 1.1.1.211
   3-hydroxyheneicosanoyl-CoA + NAD+ -> 3-oxoheneicosanoyl-CoA + H+ + NADH  (mitochondria)
   Genes: HSD17B10 and HADHA and HADH

4. MAR03173, EC 2.3.1.16, 1.1.1.211
   3-oxoheneicosanoyl-CoA + CoA -> acetyl-CoA + nonadecanoyl-CoA  (mitochondria)
   Genes: HADHA and HADHB and ACAA2

5. MAR03174, EC 1.3.8.7, 1.3.8.8, 1.3.8.9, 1.3.99.-
   FAD + nonadecanoyl-CoA -> (2E)-nonadecenoyl-CoA + FADH2  (mitochondria)
   Genes: ACADVL or ACADL or ACADM or ACAD9

6. MAR03175, EC 4.2.1.17
   (2E)-nonadecenoyl-CoA + H2O -> 3-hydroxynonadecanoyl-CoA  (mitochondria)
   Genes: HADHA and EHHADH and ECHS1

7. MAR03176, EC 1.1.1.35, 1.1.1.211
   3-hydroxynonadecanoyl-CoA + NAD+ -> 3-oxononadecanoyl-CoA + H+ + NADH  (mitochondria)
   Genes: HSD17B10 and HADHA and HADH

8. MAR03177, EC 2.3.1.16, 1.1.1.211
   3-oxononadecanoyl-CoA + CoA -> acetyl-CoA + heptadecanoyl-CoA  (mitochondria)
   Genes: HADHA and HADHB and ACAA2

9. MAR03178, EC 1.3.8.7, 1.3.8.8, 1.3.8.9, 1.3.99.-
   FAD + heptadecanoyl-CoA -> (2E)-heptadecenoyl-CoA + FADH2  (mitochondria)
   Genes: ACADVL or ACADL or ACADM or ACAD9

10. MAR03179, EC 4.2.1.17
   (2E)-heptadecenoyl-CoA + H2O -> 3-hydroxyheptadecanoyl-CoA  (mitochondria)
   Genes: HADHA and EHHADH and ECHS1

11. MAR03180, EC 1.1.1.35, 1.1.1.211
   3-hydroxyheptadecanoyl-CoA + NAD+ -> 3-oxoheptadecanoyl-CoA + H+ + NADH  (mitochondria)
   Genes: HSD17B10 and HADHA and HADH

12. MAR03181, EC 2.3.1.16, 1.1.1.211
   3-oxoheptadecanoyl-CoA + CoA -> acetyl-CoA + pentadecanoyl-CoA  (mitochondria)
   Genes: HADHA and HADHB and ACAA2

13. MAR03182, EC 1.3.8.7, 1.3.8.8, 1.3.8.9, 1.3.99.-
   FAD + pentadecanoyl-CoA -> (2E)-pentadecenoyl-CoA + FADH2  (mitochondria)
   Genes: ACADVL or ACADL or ACADM or ACAD9

14. MAR03183, EC 4.2.1.17
   (2E)-pentadecenoyl-CoA + H2O -> 3-hydroxypentadecanoyl-CoA  (mitochondria)
   Genes: HADHA and EHHADH and ECHS1

15. MAR03184, EC 1.1.1.35, 1.1.1.211
   3-hydroxypentadecanoyl-CoA + NAD+ -> 3-oxopentadecanoyl-CoA + H+ + NADH  (mitochondria)
   Genes: HSD17B10 and HADHA and HADH

16. MAR03185, EC 2.3.1.16, 1.1.1.211
   3-oxopentadecanoyl-CoA + CoA -> acetyl-CoA + tridecanoyl-CoA  (mitochondria)
   Genes: HADHA and HADHB and ACAA2

17. MAR03186, EC 1.3.8.7, 1.3.8.8, 1.3.8.9, 1.3.99.-
   FAD + tridecanoyl-CoA -> (2E)-tridecenoyl-CoA + FADH2  (mitochondria)
   Genes: ACADVL or ACADL or ACADM or ACAD9

18. MAR03187, EC 4.2.1.17
   (2E)-tridecenoyl-CoA + H2O -> 3-hydroxytridecanoyl-CoA  (mitochondria)
   Genes: HADHA and EHHADH and ECHS1

19. MAR03188, EC 1.1.1.35, 1.1.1.211
   3-hydroxytridecanoyl-CoA + NAD+ -> 3-oxotridecanoyl-CoA + H+ + NADH  (mitochondria)
   Genes: HSD17B10 and HADHA and HADH

20. MAR03189, EC 2.3.1.16, 1.1.1.211
   3-oxotridecanoyl-CoA + CoA -> acetyl-CoA + undecanoyl-CoA  (mitochondria)
   Genes: HADHA and HADHB and ACAA2

21. MAR03190, EC 1.3.8.7, 1.3.99.-
   FAD + undecanoyl-CoA -> (2E)-undecenoyl-CoA + FADH2  (mitochondria)
   Genes: ACADM or ACAD9

22. MAR03191, EC 4.2.1.17
   (2E)-undecenoyl-CoA + H2O -> 3-hydroxyundecanoyl-CoA  (mitochondria)
   Genes: HADHA and EHHADH and ECHS1

23. MAR03192, EC 1.1.1.35, 1.1.1.211
   3-hydroxyundecanoyl-CoA + NAD+ -> 3-oxoundecanoyl-CoA + H+ + NADH  (mitochondria)
   Genes: HSD17B10 and HADHA and HADH

24. MAR03193, EC 2.3.1.16, 1.1.1.211
   3-oxoundecanoyl-CoA + CoA -> acetyl-CoA + nonanoyl-CoA  (mitochondria)
   Genes: HADHA and HADHB and ACAA2

25. MAR03194, EC 1.3.8.7, 1.3.99.-
   FAD + nonanoyl-CoA -> (2E)-nonenoyl-CoA + FADH2  (mitochondria)
   Genes: ACADM or ACAD9

26. MAR03195, EC 4.2.1.17
   (2E)-nonenoyl-CoA + H2O -> 3-hydroxynonanoyl-CoA  (mitochondria)
   Genes: HADHA and EHHADH and ECHS1

27. MAR03196, EC 1.1.1.35, 1.1.1.211
   3-hydroxynonanoyl-CoA + NAD+ -> 3-oxononanoyl-CoA + H+ + NADH  (mitochondria)
   Genes: HSD17B10 and HADHA and HADH

28. MAR03197, EC 2.3.1.16, 1.1.1.211
   3-oxononanoyl-CoA + CoA -> acetyl-CoA + heptanoyl-CoA  (mitochondria)
   Genes: HADHA and HADHB and ACAA2

29. MAR03198, EC 1.3.8.7, 1.3.99.-
   FAD + heptanoyl-CoA -> (2E)-heptenoyl-CoA + FADH2  (mitochondria)
   Genes: ACADM or ACAD9

30. MAR03199, EC 4.2.1.17
   (2E)-heptenoyl-CoA + H2O -> 3-hydroxyheptanoyl-CoA  (mitochondria)
   Genes: HADHA and EHHADH and ECHS1

31. MAR03200, EC 1.1.1.35, 1.1.1.211
   3-hydroxyheptanoyl-CoA + NAD+ -> 3-oxoheptanoyl-CoA + H+ + NADH  (mitochondria)
   Genes: HSD17B10 and HADHA and HADH

32. MAR03201, EC 2.3.1.16, 1.1.1.211
   3-oxoheptanoyl-CoA + CoA -> acetyl-CoA + pentanoyl-CoA  (mitochondria)
   Genes: HADHA and HADHB and ACAA2

33. MAR03202, EC 1.3.8.5
   FAD + pentanoyl-CoA -> (2E)-pentenoyl-CoA + FADH2  (mitochondria)
   Genes: ACADSB

34. MAR03203, EC 4.2.1.17
   (2E)-pentenoyl-CoA + H2O -> 3-hydroxypentanoyl-CoA  (mitochondria)
   Genes: HADHA and EHHADH and ECHS1

35. MAR03204, EC 1.1.1.35, 1.1.1.211
   3-hydroxypentanoyl-CoA + NAD+ -> 3-oxopentanoyl-CoA + H+ + NADH  (mitochondria)
   Genes: HSD17B10 and HADHA and HADH

36. MAR03205, EC 2.3.1.16, 1.1.1.211
   3-oxopentanoyl-CoA + CoA -> acetyl-CoA + propanoyl-CoA  (mitochondria)
   Genes: HADHA and HADHB and ACAA2

37. MAR03396
   (10Z)-heptadecenoyl-CoA + 7 CoA + 6 FAD + 7 H2O + 7 NAD+ -> 7 acetyl-CoA + 6 FADH2 + 7 H+ + 7 NADH + propanoyl-CoA  (mitochondria) Closed in the default model.

38. MAR03397
   9-heptadecenoyl-CoA + 7 CoA + 6 FAD + 7 H2O + 7 NAD+ -> 7 acetyl-CoA + 6 FADH2 + 7 H+ + 7 NADH + propanoyl-CoA  (mitochondria) Closed in the default model.

Genes: ACADVL, ACADL, ACADM, ACAD9, HADHA, EHHADH, ECHS1, HSD17B10, HADH, HADHB, ACAA2, ACADSB